A KEGG organism pathway
Organism: Neisseria meningitidis G2136 (serogroup B) (Prokaryotes > Bacteria > Betaproteobacteria > Neisseria)
The steps and any description are KEGG's general ones. This genome's genes are matched to them by orthology.
Only part of this genome's gene assignments is listed here.

## Genes
cysE (NMBG2136_0496): serine O-acetyltransferase [K00640; EC 2.3.1.30]

Name of this pathway: Exopolysaccharide biosynthesis - Neisseria meningitidis G2136 (serogroup B)
KEGG pathway nmd00543
Class: Metabolism > Glycan biosynthesis and metabolism
